Pathway: Glyoxylate and dicarboxylate metabolism - Glaesserella parasuis ZJ0906
KEGG pathway hpaz00630
Organism: Glaesserella parasuis ZJ0906 (Prokaryotes > Bacteria > other Gammaproteobacteria > Glaesserella)
Genes are placed on KEGG's reference pathway by orthology. The organism may not use every step.
Class: Metabolism > Carbohydrate metabolism

## Glyoxylate cycle (module M00012, partly present)
1) Acetyl-CoA + Oxaloacetate <=> Citrate. Citrate + CoA <=> Acetyl-CoA + H2O + Oxaloacetate (R00351, EC 2.3.3.1). Catalysed by citrate synthase: K756_07290.
2) Citrate <=> cis-Aconitate. Citrate <=> cis-Aconitate + H2O (R01325, EC 4.2.1.3). Catalysed by aconitate hydratase 2 / 2-methylisocitrate dehydratase: K756_07295.
3) cis-Aconitate <=> Isocitrate. Isocitrate <=> cis-Aconitate + H2O (R01900, EC 4.2.1.3). Catalysed by aconitate hydratase 2 / 2-methylisocitrate dehydratase: K756_07295.
4) Isocitrate => Glyoxylate. Reaction R00479. No gene is listed for this step.
5) Acetyl-CoA + Glyoxylate => (S)-Malate. Reaction R00472 or R00473 then R10612. No gene is listed for this step.
6) (S)-Malate <=> Oxaloacetate. (S)-Malate + NAD+ <=> Oxaloacetate + NADH + H+ (R00342, EC 1.1.1.37). Catalysed by malate dehydrogenase: K756_02245.

## Further reactions
- 2-Phosphoglycolate => Glycolate. 2-Phosphoglycolate + H2O <=> Glycolate + Orthophosphate (R01334, EC 3.1.3.18). Catalysed by phosphoglycolate phosphatase: K756_00595.
- Hydrogen peroxide => Oxygen. 2 Hydrogen peroxide <=> Oxygen + 2 H2O (R00009, EC 1.11.1.6). Catalysed by catalase: K756_07500.
- Glycine => L-Serine. 5,10-Methylenetetrahydrofolate + Glycine + H2O <=> Tetrahydrofolate + L-Serine (R00945, EC 2.1.2.1). Catalysed by glycine hydroxymethyltransferase: glyA (K756_04630).
- Hydroxypyruvate => D-Glycerate. D-Glycerate + NAD+ <=> Hydroxypyruvate + NADH + H+ (R01388, EC 1.1.1.29). Catalysed by glycerate dehydrogenase: K756_02900.
- Glycine => Ammonia. Glycine + Tetrahydrofolate + NAD+ <=> 5,10-Methylenetetrahydrofolate + Ammonia + CO2 + NADH + H+ (R01221, EC 1.4.1.27). Catalysed by dihydrolipoyl dehydrogenase: K756_03440.
- Formate <=> CO2. Formate + NAD+ <=> H+ + CO2 + NADH (R00519, EC 1.17.1.9). Catalysed by formate dehydrogenase major subunit: K756_05140, K756_05145; formate dehydrogenase iron-sulfur subunit: K756_05135; formate dehydrogenase subunit gamma: K756_05130.
- Glycolate <=> Glyoxylate. Glycolate + NAD+ <=> Glyoxylate + NADH + H+ (R00717, EC 1.1.1.29). Catalysed by glycerate dehydrogenase: K756_02900.
- L-Glutamate => L-Glutamine. ATP + L-Glutamate + Ammonia <=> ADP + Orthophosphate + L-Glutamine (R00253, EC 6.3.1.2). Catalysed by glutamine synthetase: K756_11115.
- N-Formylderivatives => Formate. 10-Formyltetrahydrofolate + H2O <=> Formate + Tetrahydrofolate (R00944, EC 3.5.1.10). Catalysed by formyltetrahydrofolate deformylase: purU (K756_00880).
